A KEGG organism pathway
Organism: Vreelandella sp. F11 (Prokaryotes > Bacteria > other Gammaproteobacteria > Vreelandella)
Derived from the reference map by orthology, which does not show that the pathway is active here.
Only part of this genome's gene assignments is listed here.

Reaction sequence 1
1) UDP <=> dUDP. dUDP + Thioredoxin disulfide + H2O <=> Thioredoxin + UDP (R02018, EC 1.17.4.1). Catalysed by ribonucleoside-diphosphate reductase beta chain: nrdF (ACFIOZ_08800).
2) dUDP <=> dUTP. ATP + dUDP <=> ADP + dUTP (R02331, EC 2.7.4.6). Catalysed by nucleoside-diphosphate kinase: ndk (ACFIOZ_03240).
3) dUTP => dUMP. dUTP + H2O <=> dUMP + Diphosphate (R02100, EC 3.6.1.23). Catalysed by dUTP diphosphatase: dut (ACFIOZ_02475).
4) dUMP => dTMP. dUMP + 5,10-Methylenetetrahydrofolate <=> Dihydrofolate + dTMP (R02101, EC 2.1.1.45). Catalysed by thymidylate synthase: ACFIOZ_07175.
5) dTMP => dTDP. ATP + dTMP <=> ADP + dTDP (R02094, EC 2.7.4.9). Catalysed by dTMP kinase: tmk (ACFIOZ_08720).
6) dTDP <=> dTTP. ATP + dTDP <=> ADP + dTTP (R02093, EC 2.7.4.6). Catalysed by nucleoside-diphosphate kinase: ndk.

Reaction sequence 2 (genes listed for only part of it)
1) IMP => N6-(1,2-Dicarboxyethyl)-AMP. Reaction R01135.
2) N6-(1,2-Dicarboxyethyl)-AMP => AMP. N6-(1,2-Dicarboxyethyl)-AMP <=> Fumarate + AMP (R01083, EC 4.3.2.2). Catalysed by adenylosuccinate lyase: purB (ACFIOZ_06505).
3) AMP <=> ADP. Reaction R00127 or R00333.
4) ADP <=> ATP. ATP + NDP <=> ADP + Nucleoside triphosphate (R00331, EC 2.7.4.6). Catalysed by nucleoside-diphosphate kinase: ndk.

Reaction sequence 3
1) ADP => dADP. dADP + Thioredoxin disulfide + H2O <=> Thioredoxin + ADP (R02017, EC 1.17.4.1). Catalysed by ribonucleoside-diphosphate reductase beta chain: nrdF.
2) dADP <=> dATP. ATP + dADP <=> ADP + dATP (R01137, EC 2.7.4.6). Catalysed by nucleoside-diphosphate kinase: ndk.
3) New starting compound: GDP => dGDP. dGDP + Thioredoxin disulfide + H2O <=> GDP + Thioredoxin (R02019, EC 1.17.4.1). Catalysed by ribonucleoside-diphosphate reductase beta chain: nrdF.
4) dGDP <=> dGTP. ATP + dGDP <=> ADP + dGTP (R01857, EC 2.7.4.6). Catalysed by nucleoside-diphosphate kinase: ndk.
5) New starting compound: CDP => dCDP. dCDP + Thioredoxin disulfide + H2O <=> Thioredoxin + CDP (R02024, EC 1.17.4.1). Catalysed by ribonucleoside-diphosphate reductase beta chain: nrdF.
6) dCDP <=> dCTP. ATP + dCDP <=> ADP + dCTP (R02326, EC 2.7.4.6). Catalysed by nucleoside-diphosphate kinase: ndk.
7) New starting compound: UDP <=> dUDP. Reaction R02018 (nrdF), as in step 1 of reaction sequence 1.
8) dUDP <=> dUTP. Reaction R02331 (ndk), as in step 2 of reaction sequence 1.

Reaction sequence 4 (genes listed for only part of it)
1) IMP => Xanthosine 5'-phosphate. IMP + NAD+ + H2O <=> Xanthosine 5'-phosphate + NADH + H+ (R01130, EC 1.1.1.205). Catalysed by IMP dehydrogenase: guaB (ACFIOZ_03930).
2) Xanthosine 5'-phosphate => GMP. Reaction R01230 or R01231.
3) GMP <=> GDP. ATP + GMP <=> ADP + GDP (R00332, EC 2.7.4.8). Catalysed by guanylate kinase: gmk (ACFIOZ_21750).
4) GDP <=> GTP. ATP + GDP <=> ADP + GTP (R00330, EC 2.7.4.6). Catalysed by nucleoside-diphosphate kinase: ndk.

Reaction sequence 5 (genes listed for only part of it)
1) UMP <=> UDP. ATP + UMP <=> ADP + UDP (R00158, EC 2.7.4.22). Catalysed by uridylate kinase: pyrH (ACFIOZ_02575).
2) UDP <=> UTP. ATP + UDP <=> ADP + UTP (R00156, EC 2.7.4.6). Catalysed by nucleoside-diphosphate kinase: ndk.
3) UTP => CTP. Reaction R00571 or R00573.
4) CTP <=> CDP. ATP + CDP <=> ADP + CTP (R00570, EC 2.7.4.6). Catalysed by nucleoside-diphosphate kinase: ndk.

Reaction sequence 6
1) GMP => Guanosine. GMP + H2O <=> Guanosine + Orthophosphate (R01227, EC 3.1.3.5, 3.1.3.-). Catalysed by 5'/3'-nucleotidase: surE (ACFIOZ_16175); GMP/IMP 5'-nucleotidase: yrfG (ACFIOZ_06995).
2) Guanosine <=> Guanine. Guanosine + Orthophosphate <=> Guanine + alpha-D-Ribose 1-phosphate (R02147, EC 2.4.2.1). Catalysed by purine-nucleoside phosphorylase: deoD (ACFIOZ_05370).
3) Guanine => Xanthine. Guanine + H2O <=> Xanthine + Ammonia (R01676, EC 3.5.4.3). Catalysed by guanine deaminase: guaD (ACFIOZ_11680).
4) Xanthine => Urate. Xanthine + NAD+ + H2O <=> Urate + NADH + H+ (R02103, EC 1.17.1.4). Catalysed by xanthine dehydrogenase YagR molybdenum-binding subunit: paoC (ACFIOZ_20940); xanthine dehydrogenase YagS FAD-binding subunit: ACFIOZ_20945.

Further reactions
IMP => Inosine. IMP + H2O <=> Inosine + Orthophosphate (R01126, EC 3.1.3.5, 3.1.3.-). Catalysed by 5'/3'-nucleotidase: surE; GMP/IMP 5'-nucleotidase: yrfG.
AMP => Adenosine. AMP + H2O <=> Adenosine + Orthophosphate (R00183, EC 3.1.3.5). Catalysed by 5'/3'-nucleotidase: surE.
Inosine <=> Hypoxanthine. Inosine + Orthophosphate <=> Hypoxanthine + alpha-D-Ribose 1-phosphate (R01863, EC 2.4.2.1). Catalysed by purine-nucleoside phosphorylase: deoD.
Hypoxanthine => Xanthine. Hypoxanthine + NAD+ + H2O <=> Xanthine + NADH + H+ (R01768, EC 1.17.1.4). Catalysed by xanthine dehydrogenase YagR molybdenum-binding subunit: paoC; xanthine dehydrogenase YagS FAD-binding subunit: ACFIOZ_20945.
AMP => Adenine. AMP + H2O <=> Adenine + D-Ribose 5-phosphate (R00182, EC 3.2.2.4). Catalysed by pyrimidine/purine-5'-nucleotide nucleosidase: ppnN (ACFIOZ_10315).
dGMP => Deoxyguanosine. dGMP + H2O <=> Deoxyguanosine + Orthophosphate (R01968, EC 3.1.3.5). Catalysed by 5'/3'-nucleotidase: surE.
Deoxyguanosine <=> Guanine. Deoxyguanosine + Orthophosphate <=> Guanine + 2-Deoxy-D-ribose 1-phosphate (R01969, EC 2.4.2.1). Catalysed by purine-nucleoside phosphorylase: deoD.
Guanine => GMP. GMP + Diphosphate <=> Guanine + 5-Phospho-alpha-D-ribose 1-diphosphate (R01229, EC 2.4.2.22). Catalysed by xanthine phosphoribosyltransferase: gpt (ACFIOZ_11930).
dGMP <=> dGDP. ATP + dGMP <=> ADP + dGDP (R02090, EC 2.7.4.8). Catalysed by guanylate kinase: gmk.
CMP => Cytosine. CMP + H2O <=> Cytosine + D-Ribose 5-phosphate (R00510, EC 3.2.2.10). Catalysed by pyrimidine/purine-5'-nucleotide nucleosidase: ppnN.
Cytosine => Uracil. Cytosine + H2O <=> Uracil + Ammonia (R00974, EC 3.5.4.1). Catalysed by cytosine/creatinine deaminase: codA (ACFIOZ_18845).
Uracil => UMP. UMP + Diphosphate <=> Uracil + 5-Phospho-alpha-D-ribose 1-diphosphate (R00966, EC 2.4.2.9). Catalysed by uracil phosphoribosyltransferase: upp (ACFIOZ_11920).
UMP => Uridine. UMP + H2O <=> Uridine + Orthophosphate (R00963, EC 3.1.3.5). Catalysed by 5'/3'-nucleotidase: surE.
UMP => Uracil. UMP + H2O <=> Uracil + D-Ribose 5-phosphate (R12955, EC 3.2.2.10). Catalysed by pyrimidine/purine-5'-nucleotide nucleosidase: ppnN.
CMP => Cytidine. CMP + H2O <=> Cytidine + Orthophosphate (R00511, EC 3.1.3.5). Catalysed by 5'/3'-nucleotidase: surE.
CMP <=> CDP. ATP + CMP <=> ADP + CDP (R00512, EC 2.7.4.25). Catalysed by CMP/dCMP kinase: cmk (ACFIOZ_10005).
Cytidine => Uridine. Cytidine + H2O <=> Uridine + Ammonia (R01878, EC 3.5.4.5). Catalysed by cytidine deaminase: cdd (ACFIOZ_05365).
dUMP => dUDP. ATP + dUMP <=> ADP + dUDP (R02098, EC 2.7.4.9). Catalysed by dTMP kinase: tmk.
dUMP => Deoxyuridine. dUMP + H2O <=> Deoxyuridine + Orthophosphate (R02102, EC 3.1.3.5). Catalysed by 5'/3'-nucleotidase: surE.
dCMP => Deoxycytidine. dCMP + H2O <=> Deoxycytidine + Orthophosphate (R01664, EC 3.1.3.5). Catalysed by 5'/3'-nucleotidase: surE.
dCMP <=> dCDP. ATP + dCMP <=> ADP + dCDP (R01665, EC 2.7.4.25). Catalysed by CMP/dCMP kinase: cmk.
Deoxycytidine => Deoxyuridine. Deoxycytidine + H2O <=> Deoxyuridine + Ammonia (R02485, EC 3.5.4.5). Catalysed by cytidine deaminase: cdd.
dCTP => dUTP. dCTP + H2O <=> dUTP + Ammonia (R02325, EC 3.5.4.13). Catalysed by dCTP deaminase: dcd (ACFIOZ_12015).
dTMP => Thymidine. dTMP + H2O <=> Thymidine + Orthophosphate (R01569, EC 3.1.3.5). Catalysed by 5'/3'-nucleotidase: surE.
dTMP => Thymine. dTMP + H2O <=> Thymine + 2-Deoxy-D-ribose 1-phosphate (R12956, EC 3.2.2.10). Catalysed by pyrimidine/purine-5'-nucleotide nucleosidase: ppnN.
Thymidine <=> Thymine. Thymidine + Orthophosphate <=> Thymine + 2-Deoxy-D-ribose 1-phosphate (R01570, EC 2.4.2.4). Catalysed by thymidine phosphorylase: deoA (ACFIOZ_05380).
dTTP => dTMP. dTTP + H2O <=> dTMP + Diphosphate (R11323, EC 3.6.1.9). Catalysed by nucleoside triphosphate diphosphatase: mazG (ACFIOZ_08945).
Adenosine <=> Adenine. Adenosine + Orthophosphate <=> Adenine + alpha-D-Ribose 1-phosphate (R01561, EC 2.4.2.1). Catalysed by purine-nucleoside phosphorylase: deoD.
Xanthine => Xanthosine 5'-phosphate. Xanthosine 5'-phosphate + Diphosphate <=> Xanthine + 5-Phospho-alpha-D-ribose 1-diphosphate (R02142, EC 2.4.2.22). Catalysed by xanthine phosphoribosyltransferase: gpt.
Xanthosine 5'-phosphate => Xanthosine. Xanthosine 5'-phosphate + H2O <=> Xanthosine + Orthophosphate (R02719, EC 3.1.3.5). Catalysed by 5'/3'-nucleotidase: surE.
Xanthosine <=> Xanthine. Xanthosine + Orthophosphate <=> Xanthine + alpha-D-Ribose 1-phosphate (R02297, EC 2.4.2.1). Catalysed by purine-nucleoside phosphorylase: deoD.
ATP => AMP. ATP + H2O <=> AMP + Diphosphate (R00087, EC 3.6.1.9). Catalysed by nucleoside triphosphate diphosphatase: mazG.
GTP => GMP. GTP + H2O <=> GMP + Diphosphate (R00426, EC 3.6.1.9). Catalysed by nucleoside triphosphate diphosphatase: mazG.
UTP => UMP. UTP + H2O <=> UMP + Diphosphate (R00662, EC 3.6.1.9). Catalysed by nucleoside triphosphate diphosphatase: mazG.
CTP => CMP. CTP + H2O <=> CMP + Diphosphate (R00515, EC 3.6.1.9). Catalysed by nucleoside triphosphate diphosphatase: mazG.
XTP => Xanthosine 5'-phosphate. XTP + H2O <=> Xanthosine 5'-phosphate + Diphosphate (R02720, EC 3.6.1.66). Catalysed by XTP/dITP diphosphohydrolase: rdgB (ACFIOZ_22115).
dIDP <=> dITP. ATP + dIDP <=> ADP + dITP (R03530, EC 2.7.4.6). Catalysed by nucleoside-diphosphate kinase: ndk.
dITP => 2'-Deoxyinosine 5'-phosphate. dITP + H2O <=> 2'-Deoxyinosine 5'-phosphate + Diphosphate (R03531, EC 3.6.1.66). Catalysed by XTP/dITP diphosphohydrolase: rdgB.
2'-Deoxyinosine 5'-phosphate => Deoxyinosine. 2'-Deoxyinosine 5'-phosphate + H2O <=> Deoxyinosine + Orthophosphate (R12958, EC 3.1.3.5). Catalysed by 5'/3'-nucleotidase: surE.
Deoxyinosine <=> Hypoxanthine. Deoxyinosine + Orthophosphate <=> Hypoxanthine + 2-Deoxy-D-ribose 1-phosphate (R02748, EC 2.4.2.1). Catalysed by purine-nucleoside phosphorylase: deoD.
IDP <=> ITP. ATP + IDP <=> ADP + ITP (R00722, EC 2.7.4.6). Catalysed by nucleoside-diphosphate kinase: ndk.
dAMP => Deoxyadenosine. dAMP + H2O <=> Deoxyadenosine + Orthophosphate (R02088, EC 3.1.3.5). Catalysed by 5'/3'-nucleotidase: surE.
Deoxyadenosine <=> Adenine. Deoxyadenosine + Orthophosphate <=> Adenine + 2-Deoxy-D-ribose 1-phosphate (R02557, EC 2.4.2.1). Catalysed by purine-nucleoside phosphorylase: deoD.

Name of this pathway: Nucleotide metabolism - Vreelandella sp. F11
KEGG pathway vre01232
Class: Pathway map

Modules complete in this genome
Adenine ribonucleotide biosynthesis, IMP => ADP,ATP (M00049)
Pyrimidine deoxyribonucleotide biosynthesis, UDP => dTTP (M00938)
